AGORA2 Escherichia coli P0302293 8, a genome-scale metabolic model of Escherichia coli P0302293 8: subsystems with one or two reactions

Carbon fixation pathways in prokaryotes
- 3-hydroxypropanoyl-CoA(4-) ⇌ Water + acryloyl-CoA(4-) in the cytosol. 3-Hydroxypropionyl-CoA hydro-lyase, encoded by ECP03022938_RS03130 or ECP03022938_RS11055.

Benzoate degradation
- Coenzyme A + 3-Oxoadipyl-CoA → Acetyl-CoA + Succinyl-CoA in the cytosol. 3-oxoadipyl-CoA thiolase (EC 2.3.1.174), no gene assigned.

Aminobenzoate degradation
- 4-nitrophenyl phosphate(2-) + Water → proton + hydrogenphosphate + 4-Hydroxynitrobenzene, p-Nitrophenol in the cytosol. 4-Nitrophenyl phosphate phosphohydrolase (EC 3.1.3.1, 3.1.3.2, 3.1.3.41), encoded by ECP03022938_RS20745.
- Benzamide + Water → benzoate + Ammonium in the cytosol. Acylamide aminohydrolase (EC 3.5.1.4), encoded by ECP03022938_RS21615.

Beta-alanine metabolism
- 4-Aminobutanal + Water + Nicotinamide adenine dinucleotide → 4-Aminobutanoate + 2 proton + Nicotinamide adenine dinucleotide - reduced in the cytosol. Aminobutyraldehyde Dehydrogenase (EC 1.2.1.-, 1.2.1.19, 1.2.1.3), encoded by ECP03022938_RS13785.
- L-aspartate + proton → beta-alanine + Carbon dioxide in the cytosol. Aspartate 1-Decarboxylase (EC 4.1.1.11, 4.1.1.15), encoded by 1116077.3.366.peg.

Transport, extracellular
- Benzamide [extracellular space] ⇌ Benzamide [periplasm]. Benzamide diffusion extracellular to periplasm, no gene assigned.

Biosynthesis of siderophore group nonribosomal peptides
- Water + Isochorismate → 2,3-Dihydro-2,3-dihydroxybenzoate + Pyruvate in the cytosol. isochorismatase (EC 3.3.2.1), encoded by ECP03022938_RS19850.
- 2,3-Dihydro-2,3-dihydroxybenzoate + Nicotinamide adenine dinucleotide ⇌ 2,3-Dihydroxybenzoate + proton + Nicotinamide adenine dinucleotide - reduced in the cytosol. 2,3-dihydro-2,3-dihydroxybenzoate dehydrogenase (EC 1.3.1.28), encoded by ECP03022938_RS19845.

Nucleotide sugar metabolism
- dTTP + D-Glucose 1-phosphate + proton → dTDP-glucose(2-) + Diphosphate in the cytosol. Glucose-1-Phosphate Thymidylyltransferase (EC 2.7.7.24), encoded by ECP03022938_RS12390 or ECP03022938_RS20840 or ECP03022938_RS03425.
- dTDP-glucose(2-) → dTDP-4-dehydro-6-deoxy-alpha-D-glucose(2-) + Water in the cytosol. DTDPglucose 4, 6-Dehydratase (EC 4.2.1.46), encoded by ECP03022938_RS12445 or ECP03022938_RS03430 or ECP03022938_RS12380.

Heparan sulfate degradation
- Water + Lactulose → D-Fructose + D-Galactose in the cytosol. B-galactosidase (Lactulose), encoded by 1116077.3.3658_12.peg or 1116077.3.635_12.peg.

tRNA Charging
- L-Glutamyl-tRNA(Glu) + proton + Nicotinamide adenine dinucleotide phosphate - reduced → L-Glutamate 1-semialdehyde + Nicotinamide adenine dinucleotide phosphate + tRNA (Glu) in the cytosol. glutamyl-tRNA reductase (EC 1.2.1.70), encoded by ECP03022938_RS16535.
- ATP + L-glutamate + tRNA (Glu) → AMP + L-Glutamyl-tRNA(Glu) + Diphosphate in the cytosol. Glutamyl-tRNA synthetase (EC 6.1.1.17), encoded by ECP03022938_RS10835.

Miscellaneous
- Carbon dioxide + Water ⇌ proton + Bicarbonate in the cytosol. Carboxylic Acid Dissociation (EC 4.2.1.1), encoded by ECP03022938_RS22170 or ECP03022938_RS20940.

Squalene and cholesterol synthesis
- Isopentenyl diphosphate ⇌ Dimethylallyl diphosphate in the cytosol. Isopentenyl-Diphosphate D-Isomerase (EC 5.3.3.2), encoded by ECP03022938_RS08190.

Oxidative phosphorylation
- Water + Diphosphate → proton + 2 hydrogenphosphate in the cytosol. Inorganic Diphosphatase (EC 3.6.1.1), encoded by ECP03022938_RS01225.

Lipoate metabolism
- ATP + Lipoate ⇌ lipoyl-AMP(1-) + Diphosphate in the cytosol. RE1944 (EC 2.3.1.65), encoded by ECP03022938_RS29895 or ECP03022938_RS29900.

Selenoamino acid metabolism
- ATP + Water + Selenide → AMP + hydrogenphosphate + Selenophosphate in the cytosol. Selenophosphate Synthase (EC 2.7.9.3), encoded by ECP03022938_RS14235.

Naphthalene degradation
- Naphthyl-2-methyl-succinic acid + Succinyl-CoA ⇌ Naphthyl-2-methyl-succinyl-CoA + Succinate in the cytosol. Acetyl-CoA:acetoacetyl-CoA transferase, alpha subunit (EC 2.8.3.8) (EC 2.8.3.-), encoded by ECP03022938_RS14580 and ECP03022938_RS14580.